One subsystem of Pseudomonas_aeruginosa_F23197_SEED_model (liaochen1988/Source_code_for_Pseudomonas_Metabolomics_Paper), a genome-scale metabolic model of Pseudomonas aeruginosa: 9 reactions and 4 genes.
The model file names no subsystems; reactions are grouped by the subsystem or pathway that their identifiers have in BiGG, VMH, KEGG or MetaCyc, so a group may be only a fragment of its pathway.

reaction | equation | compartment | EC | gene rule | PMID
rxn03012 | L-2-Amino-6-oxopimelate -> H2O + H+ + tetrahydrodipicolinate | cytosol_0 | 3.5.99.- | unknown gene | -
Succinyl CoA 2 3 4 5 tetrahydropyridine 2 6 dicarboxylate N succinyltransferase | CoA + N-Succinyl-L-2-amino-6-oxopimelate -> H2O + Succinyl-CoA + tetrahydrodipicolinate | cytosol_0 | 2.3.1.117 | fig|287.6611.peg.1350 or fig|287.6611.peg.1350 | -
N-Succinyl-LL-2,6-diaminoheptanedioate amidohydrolase | H2O + N-Succinyl-L-2,6-diaminopimelate <-> Succinate + LL-2,6-Diaminopimelate | cytosol_0 | 3.5.1.18 | fig|287.6611.peg.4084 | -
LL-2,6-Diaminoheptanedioate 2-epimerase | LL-2,6-Diaminopimelate <-> meso-2,6-Diaminopimelate | cytosol_0 | 5.1.1.7 | fig|287.6611.peg.5801 | -
meso 2 6 diaminoheptanedioate carboxy lyase L lysine forming | H+ + meso-2,6-Diaminopimelate -> CO2 + L-Lysine | cytosol_0 | 4.1.1.20 | fig|287.6611.peg.5800 | -
UDP N acetylmuramoyl L alanyl D glutamate L meso 2 6 diaminoheptanedioate gamma ligase ADP forming | UDP-N-acetylmuramoyl-L-alanyl-D-glutamate + ATP + meso-2,6-Diaminopimelate -> UDP-N-acetylmuramoyl-L-alanyl-D-gamma-glutamyl-meso-2-6-diaminopimelate + H+ + Phosphate + ADP | cytosol_0 | 6.3.2.13 | unknown gene | -
UDP N acetylmuramoyl L alanyl D glutamyl meso 2 6 diaminoheptanedioate D alanyl D alanine ligaseADP forming | UDP-N-acetylmuramoyl-L-alanyl-D-gamma-glutamyl-meso-2-6-diaminopimelate + Ala-Ala + ATP -> H+ + Phosphate + UDP-N-acetylmuramoyl-L-alanyl-D-glutamyl-6-carboxy-L-lysyl-D-alanyl- D-alanine + ADP | cytosol_0 | 6.3.2.10, 6.3.2.15 | unknown gene | -
L-2-Aminoadipate:2-oxoglutarate aminotransferase | 2-Oxoadipate + L-Glutamate -> L-2-Aminoadipate + 2-Oxoglutarate | cytosol_0 | 2.6.1.39 | unknown gene | -
2,3,4,5-Tetrahydrodipicolinate:NADP+ oxidoreductase | NADPH + Dihydrodipicolinate + H+ -> NADP + tetrahydrodipicolinate | cytosol_0 | 1.3.1.26 | unknown gene | -

Subsystem: Lysine biosynthesis